palmitate biosynthesis II (type II fatty acid synthase) in an organism or community that the file does not name
Subsystem of SRR22360841_bin.2 (ParkinsonLab/Chicken_microbiome), a genome-scale metabolic model of an organism or community that the file does not name. It holds 30 reactions and 3 genes.

- NADP + R-3-hydroxypalmitoyl-acyl-carrierprotein- ⇌ H+ + NADPH + 3-oxohexadecanoyl-acp in the cytosol. (3R)-3-Hydroxypalmitoyl-[acyl-carrier-protein]:NADP+ oxidoreductase (EC 1.1.1.100), encoded by k141_11042_778_1509.
- NADP + D-3-Hydroxyhexanoyl-[acp] ⇌ H+ + NADPH + 3-Oxohexanoyl-[acp] in the cytosol. (3R)-3-Hydroxyhexanoyl-[acyl-carrier-protein]:NADP+ oxidoreductase (EC 1.1.1.100), encoded by k141_11042_778_1509.
- NADP + (R)-3-Hydroxybutanoyl-[acyl-carrier protein] ⇌ H+ + NADPH + Acetoacetyl-ACP in the cytosol. (3R)-3-Hydroxybutanoyl-[acyl-carrier protein]:NADP+ oxidoreductase (EC 1.1.1.100), encoded by k141_11042_778_1509.
- NADP + D-3-Hydroxydodecanoyl-[acp] ⇌ H+ + NADPH + 3-oxododecanoyl-acp in the cytosol. (3R)-3-Hydroxydodecanoyl-[acyl-carrier-protein]:NADP+ oxidoreductase (EC 1.1.1.100), encoded by k141_11042_778_1509.
- NADP + (R)-3-Hydroxyoctanoyl-[acyl-carrier protein] ⇌ H+ + NADPH + 3-oxooctanoyl-acp in the cytosol. (3R)-3-Hydroxyoctanoyl-[acyl-carrier-protein]:NADP+ oxidoreductase (EC 1.1.1.100), encoded by k141_11042_778_1509.
- NADP + HMA ⇌ H+ + NADPH + 3-oxotetradecanoyl-acp in the cytosol. (3R)-3-Hydroxytetradecanoyl-[acyl-carrier-protein]:NADP+ oxidoreductase (EC 1.1.1.100), encoded by k141_11042_778_1509.
- H+ + Octanoyl-ACP + Malonyl-acyl-carrierprotein- → CO2 + 3-oxodecanoyl-acp + ACP in the cytosol. Octanoyl-[acyl-carrier protein]:malonyl-[acyl-carrier-protein] C-acyltransferase (decarboxylating) (EC 2.3.1.179, 2.3.1.41), encoded by k141_10651_462_1685 or k141_4292_1054_113.
- H+ + NADPH + 3-oxodecanoyl-acp → NADP + (R)-3-Hydroxydecanoyl-[acyl-carrier protein] in the cytosol. (3R)-3-Hydroxydecanoyl-[acyl-carrier-protein]:NADP+ oxidoreductase (EC 1.1.1.100), encoded by k141_11042_778_1509.
- H+ + Malonyl-acyl-carrierprotein- + Myristoyl-ACP → CO2 + 3-oxohexadecanoyl-acp + ACP in the cytosol. Tetradecanoyl-[acyl-carrier protein]:malonyl-[acyl-carrier-protein] C-acyltransferase (decarboxylating) (EC 2.3.1.179, 2.3.1.41), encoded by k141_10651_462_1685 or k141_4292_1054_113.
- H+ + Malonyl-acyl-carrierprotein- + Dodecanoyl-ACP → CO2 + 3-oxotetradecanoyl-acp + ACP in the cytosol. dodecanoyl-[acyl-carrier-protein]:malonyl-[acyl-carrier-protein] C-acyltransferase (decarboxylating) (EC 2.3.1.179, 2.3.1.41), encoded by k141_10651_462_1685 or k141_4292_1054_113.
- H+ + Malonyl-acyl-carrierprotein- + Butyryl-ACP → CO2 + 3-Oxohexanoyl-[acp] + ACP in the cytosol. butyryl-[acyl-carrier protein]:malonyl-[acyl-carrier-protein] C-acyltransferase (decarboxylating) (EC 2.3.1.179, 2.3.1.41), encoded by k141_10651_462_1685 or k141_4292_1054_113.
- H+ + Malonyl-acyl-carrierprotein- + Decanoyl-ACP → CO2 + 3-oxododecanoyl-acp + ACP in the cytosol. Decanoyl-[acyl-carrier protein]:malonyl-[acyl-carrier-protein] C-acyltransferase (decarboxylating) (EC 2.3.1.179, 2.3.1.41), encoded by k141_10651_462_1685 or k141_4292_1054_113.
- H+ + Malonyl-acyl-carrierprotein- + Hexanoyl-ACP → CO2 + 3-oxooctanoyl-acp + ACP in the cytosol. hexanoyl-[acyl-carrier protein]:malonyl-[acyl-carrier-protein] C-acyltransferase (decarboxylating) (EC 2.3.1.179, 2.3.1.41), encoded by k141_10651_462_1685 or k141_4292_1054_113.
- H+ + Malonyl-acyl-carrierprotein- + cis-dec-3-enoyl-[acyl-carrier protein] → CO2 + ACP + 3-oxo-cis-dodec-5-enoyl-[acyl-carrier protein] in the cytosol. 3-oxoacyl-[acyl-carrier-protein] synthase (n-C12:1) (EC 2.3.1.179, 2.3.1.41), encoded by k141_10651_462_1685.
- H+ + NADPH + 3-oxo-cis-dodec-5-enoyl-[acyl-carrier protein] ⇌ NADP + (R)-3-hydroxy-cis-dodec-5-enoyl-[acyl-carrier protein] in the cytosol. 3-oxoacyl-[acyl-carrier-protein] reductase (n-C12:1) (EC 1.1.1.100), encoded by k141_11042_778_1509.
- H+ + Malonyl-acyl-carrierprotein- + cis-dodec-5-enoyl-[acyl-carrier protein] → CO2 + ACP + 3-oxo-cis-myristol-7-eoyl-[acyl-carrier protein] in the cytosol. 3-oxoacyl-[acyl-carrier-protein] synthase (n-C14:1) (EC 2.3.1.179, 2.3.1.41), encoded by k141_10651_462_1685.
- H+ + NADPH + 3-oxo-cis-myristol-7-eoyl-[acyl-carrier protein] ⇌ NADP + (R)-3-hydroxy-cis-myristol-7-eoyl-[acyl-carrier protein] in the cytosol. 3-oxoacyl-[acyl-carrier-protein] reductase (n-C14:1) (EC 1.1.1.100), encoded by k141_11042_778_1509.
- H+ + Malonyl-acyl-carrierprotein- + Tetradecenoyl-ACP → CO2 + ACP + 3-oxo-cis-palm-9-eoyl-[acyl-carrier protein] in the cytosol. 3-oxoacyl-[acyl-carrier-protein] synthase (n-C16:1) (EC 2.3.1.179, 2.3.1.41), encoded by k141_10651_462_1685.
- H+ + NADPH + 3-oxo-cis-palm-9-eoyl-[acyl-carrier protein] ⇌ NADP + (R)-3-hydroxy-cis-palm-9-eoyl-[acyl-carrier protein] in the cytosol. 3-oxoacyl-[acyl-carrier-protein] reductase (n-C16:1) (EC 1.1.1.100), encoded by k141_11042_778_1509.
- H+ + Malonyl-acyl-carrierprotein- + Palmitoyl-ACP → CO2 + ACP + 3-Oxooctadecanoyl-[acyl-carrier protein] in the cytosol. 3-oxoacyl-[acyl-carrier-protein] synthase (n-C18:0) (EC 2.3.1.179, 2.3.1.41), encoded by k141_10651_462_1685.
- H+ + NADPH + 3-Oxooctadecanoyl-[acyl-carrier protein] ⇌ NADP + R-3-Hydroxyoctadecanoyl-acyl-carrierprotein- in the cytosol. 3-oxoacyl-[acyl-carrier-protein] reductase (n-C18:0) (EC 1.1.1.100), encoded by k141_11042_778_1509.
- H+ + Malonyl-acyl-carrierprotein- + Hexadecenoyl-ACP → CO2 + ACP + 3-oxo-cis-vacc-11-enoyl-[acyl-carrier protein] in the cytosol. 3-oxoacyl-[acyl-carrier-protein] synthase (n-C18:1) (EC 2.3.1.179, 2.3.1.41), encoded by k141_10651_462_1685.
- H+ + NADPH + 3-oxo-cis-vacc-11-enoyl-[acyl-carrier protein] ⇌ NADP + (R)-3-hydroxy-cis-vacc-11-enoyl-[acyl-carrier protein] in the cytosol. 3-oxoacyl-[acyl-carrier-protein] reductase (n-C18:1) (EC 1.1.1.100), encoded by k141_11042_778_1509.
- 12 H+ + 8 NADPH + 4 Malonyl-acyl-carrierprotein- + Iso-C6:0 ACP → 4 H2O + 8 NADP + 4 CO2 + 4 ACP + Iso-C14:0 ACP in the cytosol. b-ketoacyl synthetase (Iso-C14:0) (EC 2.3.1.179, 2.3.1.41), encoded by k141_10651_462_1685.
- 12 H+ + 8 NADPH + 4 Malonyl-acyl-carrierprotein- + Iso-C7:0 ACP → 4 H2O + 8 NADP + 4 CO2 + 4 ACP + iso-C15:0 ACP in the cytosol. b-ketoacyl synthetase (Iso-C15:0) (EC 2.3.1.179, 2.3.1.41), encoded by k141_10651_462_1685.
- 15 H+ + 10 NADPH + 5 Malonyl-acyl-carrierprotein- + Fatty Acid (n-C5:0 ACP) → 5 H2O + 10 NADP + 5 CO2 + 5 ACP + pentadecanoyl-ACP (n-C15:0ACP) in the cytosol. b-ketoacyl synthetase (C15:0) (EC 2.3.1.179, 2.3.1.41), encoded by k141_10651_462_1685.
- 15 H+ + 10 NADPH + 5 Malonyl-acyl-carrierprotein- + Iso-C6:0 ACP → 5 H2O + 10 NADP + 5 CO2 + 5 ACP + Iso-C16:0 ACP in the cytosol. b-ketoacyl synthetase (Iso-C16:0) (EC 2.3.1.179, 2.3.1.41), encoded by k141_10651_462_1685.
- 18 H+ + 12 NADPH + 6 Malonyl-acyl-carrierprotein- + Fatty Acid (n-C5:0 ACP) → 6 H2O + 12 NADP + 6 CO2 + 6 ACP + heptadecanoyl-ACP (n-C17:0ACP) in the cytosol. b-ketoacyl synthetase (C17:0) (EC 2.3.1.179, 2.3.1.41), encoded by k141_10651_462_1685.
- H+ + Malonyl-acyl-carrierprotein- → CO2 + Acetyl-ACP in the cytosol. MALONYL-ACPDECARBOX-RXN (EC 2.3.1.179, 2.3.1.41), encoded by k141_10651_462_1685.
- H+ + Malonyl-acyl-carrierprotein- + Acetyl-ACP → CO2 + Acetoacetyl-ACP + ACP in the cytosol. Acyl-[acyl-carrier-protein]:malonyl-[acyl-carrier-protein] C-acyltransferase (decarboxylating) (EC 2.3.1.179, 2.3.1.41), encoded by k141_10651_462_1685 or k141_4292_1054_113.

Genes: k141_11042_778_1509, k141_10651_462_1685, k141_4292_1054_113